A KEGG organism pathway
Organism: Erwinia sp. Ejp617 (Prokaryotes > Bacteria > Enterobacteria > Erwinia)
Genes are placed on KEGG's reference pathway by orthology. The organism may not use every step.

Reaction sequence 1:
1) L-Glutamate => L-Glutamyl-tRNA(Glu). tRNA(Glu) + L-Glutamate + ATP <=> L-Glutamyl-tRNA(Glu) + Diphosphate + AMP (R05578, EC 6.1.1.17). Catalysed by glutamyl-tRNA synthetase: gltX (EJP617_35330).
2) L-Glutamyl-tRNA(Glu) => (S)-4-Amino-5-oxopentanoate. L-Glutamyl-tRNA(Glu) + NADPH + H+ <=> (S)-4-Amino-5-oxopentanoate + tRNA(Glu) + NADP+ (R04109, EC 1.2.1.70). Catalysed by glutamyl-tRNA reductase: hemA (EJP617_27500).
3) (S)-4-Amino-5-oxopentanoate => 5-Aminolevulinate. 5-Aminolevulinate <=> (S)-4-Amino-5-oxopentanoate (R02272, EC 5.4.3.8). Catalysed by glutamate-1-semialdehyde 2,1-aminomutase: hemL (EJP617_02290).
4) 5-Aminolevulinate => Porphobilinogen. 2 5-Aminolevulinate <=> Porphobilinogen + 2 H2O (R00036, EC 4.2.1.24). Catalysed by porphobilinogen synthase: hemB (EJP617_31780).
5) Porphobilinogen => Hydroxymethylbilane. 4 Porphobilinogen + H2O <=> Hydroxymethylbilane + 4 Ammonia (R00084, EC 2.5.1.61). Catalysed by hydroxymethylbilane synthase: hemC (EJP617_13980).
6) Hydroxymethylbilane => Uroporphyrinogen III. Hydroxymethylbilane <=> Uroporphyrinogen III + H2O (R03165, EC 4.2.1.75). Catalysed by uroporphyrinogen-III synthase: hemD (EJP617_13970).
7) Uroporphyrinogen III => Coproporphyrinogen III. Uroporphyrinogen III <=> Coproporphyrinogen III + 4 CO2 (R03197, EC 4.1.1.37). Catalysed by uroporphyrinogen decarboxylase: hemE (EJP617_13590).
8) Coproporphyrinogen III => Protoporphyrinogen IX. Coproporphyrinogen III + Oxygen <=> Protoporphyrinogen IX + 2 CO2 + 2 H2O (R03220, EC 1.3.3.3). Catalysed by coproporphyrinogen III oxidase: hemF (EJP617_35560). Alternatively: Coproporphyrinogen III + 2 S-Adenosyl-L-methionine <=> Protoporphyrinogen IX + 2 CO2 + 2 L-Methionine + 2 5'-Deoxyadenosine (R06895, EC 1.3.98.3). Catalysed by oxygen-independent coproporphyrinogen III oxidase: hemN (EJP617_12010).
9) Protoporphyrinogen IX => Protoporphyrin. Protoporphyrinogen IX + 3 Quinone <=> Protoporphyrin + 3 Hydroquinone (R09489, EC 1.3.5.3). Catalysed by menaquinone-dependent protoporphyrinogen oxidase: hemG (EJP617_14350).
10) Protoporphyrin => Heme. Protoporphyrin + Fe2+ <=> Heme + 2 H+ (R00310, EC 4.98.1.1). Catalysed by protoporphyrin/coproporphyrin ferrochelatase: hemH (EJP617_21540).

Reaction sequence 2:
1) L-Glutamyl-tRNA(Glu) => (S)-4-Amino-5-oxopentanoate. Reaction R04109 (hemA), as in step 2 of reaction sequence 1.
2) (S)-4-Amino-5-oxopentanoate => 5-Aminolevulinate. Reaction R02272 (hemL), as in step 3 of reaction sequence 1.
3) 5-Aminolevulinate => Porphobilinogen. Reaction R00036 (hemB), as in step 4 of reaction sequence 1.
4) Porphobilinogen => Hydroxymethylbilane. Reaction R00084 (hemC), as in step 5 of reaction sequence 1.
5) Hydroxymethylbilane => Uroporphyrinogen III. Reaction R03165 (hemD), as in step 6 of reaction sequence 1.
6) Uroporphyrinogen III => Precorrin 2. 2 S-Adenosyl-L-methionine + Uroporphyrinogen III <=> 2 S-Adenosyl-L-homocysteine + Precorrin 2 (R03194, EC 2.1.1.107). Catalysed by uroporphyrin-III C-methyltransferase / precorrin-2 dehydrogenase / sirohydrochlorin ferrochelatase: cysG (EJP617_19090); uroporphyrin-III C-methyltransferase: hemX (EJP617_13960).
7) Precorrin 2 => Sirohydrochlorin. Precorrin 2 + NAD+ <=> Sirohydrochlorin + NADH + H+ (R03947, EC 1.3.1.76). Catalysed by uroporphyrin-III C-methyltransferase / precorrin-2 dehydrogenase / sirohydrochlorin ferrochelatase: cysG.
8) Sirohydrochlorin => Siroheme. Siroheme + 2 H+ <=> Fe2+ + Sirohydrochlorin (R02864, EC 4.99.1.4). Catalysed by uroporphyrin-III C-methyltransferase / precorrin-2 dehydrogenase / sirohydrochlorin ferrochelatase: cysG.

Further reactions:
Coproporphyrin III => Fe-coproporphyrin III. Fe-coproporphyrin III + 2 H+ <=> Coproporphyrin III + Fe2+ (R11329, EC 4.99.1.9). Catalysed by protoporphyrin/coproporphyrin ferrochelatase: hemH.
Uroporphyrinogen I => Coproporphyrinogen I. Uroporphyrinogen I <=> Coproporphyrinogen I + 4 CO2 (R04972, EC 4.1.1.37). Catalysed by uroporphyrinogen decarboxylase: hemE.
Heme => Heme O. Heme + H2O + trans,trans-Farnesyl diphosphate <=> Heme O + Diphosphate (R07411, EC 2.5.1.141). Catalysed by heme o synthase: cyoE (EJP617_21020).

The pathway described above: Porphyrin metabolism - Erwinia sp. Ejp617
KEGG pathway erj00860
Class: Metabolism > Metabolism of cofactors and vitamins

Porphyrins are a group of chemical compounds with the backbone ring structure consisting of four linked pyrrole units. Metal complexes of porphyrins, as well as those of corrinoids with the one-carbon shorter ring structure, play important biological roles. They include iron-containing heme, magnesium-containing chlorophyll, nickel-containing coenzyme F430 and cobalt-containing cobamide (such as vitamin B12 coenzyme) as shown in this map.

Modules complete in this genome:
Heme biosynthesis, plants and bacteria, glutamate => heme (M00121)
Siroheme biosynthesis, glutamyl-tRNA => siroheme (M00846)
